# Glycolysis / Gluconeogenesis - Neorhizobium sp. NCHU2750
KEGG pathway nen00010
Organism: Neorhizobium sp. NCHU2750 (Prokaryotes > Bacteria > Alphaproteobacteria > Neorhizobium)
Derived from the reference map by orthology, which does not show that the pathway is active here.
Class: Metabolism > Carbohydrate metabolism

Gluconeogenesis, oxaloacetate => fructose-6P (module M00003, complete in this genome)
1. Oxaloacetate => Phosphoenolpyruvate. ATP + Oxaloacetate <=> ADP + Phosphoenolpyruvate + CO2 (R00341, EC 4.1.1.49). Catalysed by phosphoenolpyruvate carboxykinase (ATP): pckA (NCHU2750_37580).
2. Phosphoenolpyruvate <=> 2-Phospho-D-glycerate. 2-Phospho-D-glycerate <=> Phosphoenolpyruvate + H2O (R00658, EC 4.2.1.11). Catalysed by enolase 1/2/3: eno (NCHU2750_19990).
3. 2-Phospho-D-glycerate <=> 3-Phospho-D-glycerate (R01518, EC 5.4.2.11). Catalysed by 2,3-bisphosphoglycerate-dependent phosphoglycerate mutase: NCHU2750_39310.
4. 3-Phospho-D-glycerate <=> 3-Phospho-D-glyceroyl phosphate. ATP + 3-Phospho-D-glycerate <=> ADP + 3-Phospho-D-glyceroyl phosphate (R01512, EC 2.7.2.3). Catalysed by phosphoglycerate kinase: pgk (NCHU2750_27190).
5. 3-Phospho-D-glyceroyl phosphate <=> D-Glyceraldehyde 3-phosphate. D-Glyceraldehyde 3-phosphate + Orthophosphate + NAD+ <=> 3-Phospho-D-glyceroyl phosphate + NADH + H+ (R01061, EC 1.2.1.12). Catalysed by glyceraldehyde 3-phosphate dehydrogenase (phosphorylating): gapA (NCHU2750_27120).
6. D-Glyceraldehyde 3-phosphate <=> Glycerone phosphate (R01015, EC 5.3.1.1). Catalysed by triosephosphate isomerase (TIM): tpiA (NCHU2750_19040).
7. Glycerone phosphate + D-Glyceraldehyde 3-phosphate <=> D-Fructose 1,6-bisphosphate. D-Fructose 1,6-bisphosphate <=> Glycerone phosphate + D-Glyceraldehyde 3-phosphate (R01068, EC 4.1.2.13). Catalysed by fructose-bisphosphate aldolase, class I: NCHU2750_27200.
8. D-Fructose 1,6-bisphosphate => D-Fructose 6-phosphate. D-Fructose 1,6-bisphosphate + H2O <=> D-Fructose 6-phosphate + Orthophosphate (R00762, EC 3.1.3.11). Catalysed by fructose-1,6-bisphosphatase I: NCHU2750_32750.

Pyruvate oxidation, pyruvate => acetyl-CoA (module M00307, complete in this genome)
1. Pyruvate + Thiamin diphosphate => 2-(alpha-Hydroxyethyl)thiamine diphosphate. Pyruvate + Thiamin diphosphate <=> 2-(alpha-Hydroxyethyl)thiamine diphosphate + CO2 (R00014, EC 1.2.4.1). Catalysed by pyruvate dehydrogenase E1 component subunit alpha: pdhA (NCHU2750_19970); pyruvate dehydrogenase E1 component subunit beta: pdhB (NCHU2750_19960).
2. 2-(alpha-Hydroxyethyl)thiamine diphosphate + Enzyme N6-(lipoyl)lysine <=> [Dihydrolipoyllysine-residue acetyltransferase] S-acetyldihydrolipoyllysine + Thiamin diphosphate (R03270, EC 1.2.4.1). Catalysed by pyruvate dehydrogenase E1 component subunit alpha: pdhA; pyruvate dehydrogenase E1 component subunit beta: pdhB.
3. [Dihydrolipoyllysine-residue acetyltransferase] S-acetyldihydrolipoyllysine <=> Acetyl-CoA + Enzyme N6-(dihydrolipoyl)lysine. Acetyl-CoA + Enzyme N6-(dihydrolipoyl)lysine <=> CoA + [Dihydrolipoyllysine-residue acetyltransferase] S-acetyldihydrolipoyllysine (R02569, EC 2.3.1.12). Catalysed by pyruvate dehydrogenase E2 component (dihydrolipoyllysine-residue acetyltransferase): pdhC (NCHU2750_19950).
- Alternative to steps 1-3: Pyruvate => Acetyl-CoA. Pyruvate + CoA + NAD+ <=> Acetyl-CoA + CO2 + NADH + H+ (R00209, EC 1.2.1.104). Catalysed by pyruvate dehydrogenase E1 component subunit alpha: pdhA; pyruvate dehydrogenase E1 component subunit beta: pdhB; dihydrolipoyl dehydrogenase: lpdA (NCHU2750_34150), lpdA (NCHU2750_19920); pyruvate dehydrogenase E2 component (dihydrolipoyllysine-residue acetyltransferase): pdhC.
4. Enzyme N6-(dihydrolipoyl)lysine <=> Enzyme N6-(lipoyl)lysine. Enzyme N6-(dihydrolipoyl)lysine + NAD+ <=> Enzyme N6-(lipoyl)lysine + NADH + H+ (R07618, EC 1.8.1.4). Catalysed by dihydrolipoyl dehydrogenase: lpdA.

Glycolysis (Embden-Meyerhof pathway), glucose => pyruvate (module M00001, partly present)
1. alpha-D-Glucose => alpha-D-Glucose 6-phosphate. ATP + alpha-D-Glucose <=> ADP + alpha-D-Glucose 6-phosphate (R01786, EC 2.7.1.2). Catalysed by glucokinase: glk (NCHU2750_39340).
2. alpha-D-Glucose 6-phosphate <=> D-Fructose 6-phosphate (R13199, EC 5.3.1.9). Catalysed by glucose-6-phosphate isomerase: pgi (NCHU2750_00810).
3. D-Fructose 6-phosphate => D-Fructose 1,6-bisphosphate. Reaction R00756 or R05805. No gene is listed for this step.
4. D-Fructose 1,6-bisphosphate <=> Glycerone phosphate + D-Glyceraldehyde 3-phosphate. Reaction R01068 (NCHU2750_27200), as in step 7 of module M00003.
5. Glycerone phosphate <=> D-Glyceraldehyde 3-phosphate. Reaction R01015 (tpiA), as in step 6 of module M00003.
6. D-Glyceraldehyde 3-phosphate <=> 3-Phospho-D-glyceroyl phosphate. Reaction R01061 (gapA), as in step 5 of module M00003.
7. 3-Phospho-D-glyceroyl phosphate <=> 3-Phospho-D-glycerate. Reaction R01512 (pgk), as in step 4 of module M00003.
8. 3-Phospho-D-glycerate <=> 2-Phospho-D-glycerate. Reaction R01518 (NCHU2750_39310), as in step 3 of module M00003.
9. 2-Phospho-D-glycerate <=> Phosphoenolpyruvate. Reaction R00658 (eno), as in step 2 of module M00003.
10. Phosphoenolpyruvate => Pyruvate. ATP + Pyruvate <=> ADP + Phosphoenolpyruvate (R00200, EC 2.7.1.40). Catalysed by pyruvate kinase: pykA (NCHU2750_27450).

Further reactions
- alpha-D-Glucose <=> beta-D-Glucose (R01602, EC 5.1.3.3). Catalysed by aldose 1-epimerase: galM (NCHU2750_35180).
- beta-D-Glucose => beta-D-Glucose 6-phosphate. ATP + beta-D-Glucose <=> ADP + beta-D-Glucose 6-phosphate (R01600, EC 2.7.1.2). Catalysed by glucokinase: glk.
- alpha-D-Glucose 6-phosphate <=> beta-D-Glucose 6-phosphate (R02739, EC 5.1.3.15, 5.3.1.9). Catalysed by glucose-6-phosphate 1-epimerase: NCHU2750_25590; glucose-6-phosphate isomerase: pgi.
- alpha-D-Glucose 6-phosphate <=> beta-D-Fructose 6-phosphate (R02740, EC 5.3.1.9). Catalysed by glucose-6-phosphate isomerase: pgi.
- D-Fructose 6-phosphate <=> D-Fructose 1,6-bisphosphate. Diphosphate + D-Fructose 6-phosphate <=> Orthophosphate + D-Fructose 1,6-bisphosphate (R00764, EC 2.7.1.90). Catalysed by diphosphate-dependent phosphofructokinase: pfp (NCHU2750_14720).
- Pyruvate <=> Phosphoenolpyruvate. ATP + Pyruvate + Orthophosphate <=> AMP + Phosphoenolpyruvate + Diphosphate (R00206, EC 2.7.9.1). Catalysed by pyruvate, orthophosphate dikinase: ppdK (NCHU2750_05500).
- Acetate => Acetyl-CoA. ATP + Acetate + CoA <=> AMP + Diphosphate + Acetyl-CoA (R00235, EC 6.2.1.1). Catalysed by acetyl-CoA synthetase: acs (NCHU2750_37080).
- Acetaldehyde <=> Acetate. Acetaldehyde + NAD+ + H2O <=> Acetate + NADH + H+ (R00710, EC 1.2.1.3). Catalysed by aldehyde dehydrogenase (NAD+): NCHU2750_41300, NCHU2750_26360.
- Acetaldehyde <=> Acetate. Acetaldehyde + NADP+ + H2O <=> Acetate + NADPH + H+ (R00711, EC 1.2.1.-). Catalysed by aldehyde dehydrogenase: aldA (NCHU2750_31510).
- (S)-Lactate <=> Pyruvate. (S)-Lactate + NAD+ <=> Pyruvate + NADH + H+ (R00703, EC 1.1.1.27). Catalysed by L-lactate dehydrogenase: NCHU2750_33980.
- Ethanol <=> Acetaldehyde. Ethanol + NADP+ <=> Acetaldehyde + NADPH + H+ (R00746, EC 1.1.1.2). Catalysed by alcohol dehydrogenase (NADP+): adhC (NCHU2750_18330).
- Ethanol <=> Acetaldehyde. Ethanol + NAD+ <=> Acetaldehyde + NADH + H+ (R00754, EC 1.1.1.1). Catalysed by S-(hydroxymethyl)glutathione dehydrogenase / alcohol dehydrogenase: frmA (NCHU2750_19480); acetaldehyde dehydrogenase / alcohol dehydrogenase: adhE (NCHU2750_41620); alcohol dehydrogenase, propanol-preferring: adhP (NCHU2750_03280).
- D-Glucose 1-phosphate <=> alpha-D-Glucose 6-phosphate (R00959, EC 5.4.2.2). Catalysed by phosphoglucomutase: exoC (NCHU2750_28710).

Modules complete in this genome
- Glycolysis, core module involving three-carbon compounds (M00002)
- Gluconeogenesis, oxaloacetate => fructose-6P (M00003)
- Pyruvate oxidation, pyruvate => acetyl-CoA (M00307)
